One subsystem of 2024856.0 (lanl/friendlyNets), a genome-scale metabolic model of Roseibacillus sp.: 10 reactions and 9 genes.
The model file names no subsystems; reactions are grouped by the subsystem or pathway that their identifiers have in BiGG, VMH, KEGG or MetaCyc, so a group may be only a fragment of its pathway.

1. N-Acetylneuraminate pyruvate-lyase (N-acetyl-D-mannosamine-forming), EC 2.7.1.59, 4.1.3.3, 4.2.1.66
   Neu5Ac <-> N-Acetyl-D-mannosamine + Pyruvate  (cytosol)
   Genes: MCH2062656.1

2. N-acetyl-D-glucosamine 2-epimerase, EC 2.7.1.59, 5.1.3.8
   N-Acetyl-D-glucosamine <-> N-Acetyl-D-mannosamine  (cytosol)
   Genes: MCH2062658.1

3. N-Acetyl-D-glucosamine-6-phosphate amidohydrolase, EC 3.5.1.25
   N-Acetyl-D-glucosamine 6-phosphate + H2O <-> Acetate + D-Glucosamine phosphate  (cytosol)
   Genes: MCH2063118.1

4. D-glucosamine-6-phosphate aminohydrolase (ketol isomerizing), EC 3.5.99.6
   H2O + D-Glucosamine phosphate -> D-fructose-6-phosphate + NH3  (cytosol)
   Genes: MCH2064169.1 or MCH2063117.1 or MCH2064001.1

5. chitobiose N-acetylglucosaminohydrolase, EC 3.2.1.52
   Chitobiose + H2O -> 2 N-Acetyl-D-glucosamine  (cytosol)
   Genes: MCH2064951.1

6. N-Acetyl-D-glucosamine 1-phosphate 1,6-phosphomutase, EC 5.4.2.3
   N-Acetyl-D-glucosamine 6-phosphate -> N-Acetyl-D-glucosamine1-phosphate  (cytosol)

7. UTP:N-acetyl-alpha-D-glucosamine-1-phosphate uridylyltransferase, EC 2.7.7.23
   UTP + N-Acetyl-D-glucosamine1-phosphate -> PPi + UDP-N-acetylglucosamine  (cytosol)

8. Phosphoenolpyruvate:UDP-N-acetyl-D-glucosamine 1-carboxyvinyl-transferase, EC 2.5.1.7
   UDP-N-acetylglucosamine + Phosphoenolpyruvate -> UDP-N-acetylglucosamine enolpyruvate + Phosphate  (cytosol)
   Genes: MCH2062424.1

9. UDP-N-acetylmuramate:NADP+ oxidoreductase, EC 1.1.1.158, 1.3.1.98
   NADPH + H+ + UDP-N-acetylglucosamine enolpyruvate -> NADP + UDP-MurNAc  (cytosol)

10. UDP-N-acetyl-D-glucosamine:NAD+ 6-oxidoreductase, EC 1.1.1.136
   H2O + 2 NAD + UDP-N-acetylglucosamine <-> UDP-N-acetyl-D-glucosaminouronate + 2 NADH + 3 H+  (cytosol)
   Genes: MCH2062831.1

Genes: MCH2062656.1, MCH2063118.1, MCH2064169.1, MCH2063117.1, MCH2064001.1, MCH2062424.1, MCH2064951.1, MCH2062831.1, MCH2062658.1

Subsystem: Amino sugar and nucleotide sugar metabolism